Fatty acid biosynthesis - Helicobacter cetorum MIT 99-5656
KEGG pathway hcm00061
Organism: Helicobacter cetorum MIT 99-5656 (Prokaryotes > Bacteria > Campylobacterota > Helicobacter)
Projected from a reference pathway through KEGG orthologs, so not all of it need apply to this organism.
Class: Metabolism > Lipid metabolism

[Fatty acid biosynthesis, elongation (module M00083, complete in this genome)]
Step 1: Acetyl-[acyl-carrier protein] + Malonyl-[acyl-carrier protein] => Acetoacetyl-[acp]. Acetyl-[acyl-carrier protein] + Malonyl-[acyl-carrier protein] <=> Acetoacetyl-[acp] + CO2 + Acyl-carrier protein (R04355, EC 2.3.1.179). Catalysed by 3-oxoacyl-[acyl-carrier-protein] synthase II: HCD_01465.
Step 2: Acetoacetyl-[acp] <=> (3R)-3-Hydroxybutanoyl-[acyl-carrier protein]. (3R)-3-Hydroxybutanoyl-[acyl-carrier protein] + NADP+ <=> Acetoacetyl-[acp] + NADPH + H+ (R04533, EC 1.1.1.100). Catalysed by 3-oxoacyl-[acyl-carrier protein] reductase: fabG (HCD_01455).
Step 3: (3R)-3-Hydroxybutanoyl-[acyl-carrier protein] <=> But-2-enoyl-[acyl-carrier protein]. (3R)-3-Hydroxybutanoyl-[acyl-carrier protein] <=> But-2-enoyl-[acyl-carrier protein] + H2O (R04428, EC 4.2.1.59). Catalysed by 3-hydroxyacyl-[acyl-carrier-protein] dehydratase: fabZ (HCD_04815).
Step 4: But-2-enoyl-[acyl-carrier protein] <=> Butyryl-[acp]. Butyryl-[acp] + NAD+ <=> But-2-enoyl-[acyl-carrier protein] + NADH + H+ (R04429, EC 1.3.1.9). Catalysed by enoyl-[acyl-carrier protein] reductase I: HCD_00290. Alternatively: Butyryl-[acp] + NADP+ <=> But-2-enoyl-[acyl-carrier protein] + NADPH + H+ (R04430, EC 1.3.1.10). Catalysed by enoyl-[acyl-carrier protein] reductase I: HCD_00290.
Step 5: Butyryl-[acp] + Malonyl-[acyl-carrier protein] => 3-Oxohexanoyl-[acp]. Butyryl-[acp] + Malonyl-[acyl-carrier protein] <=> 3-Oxohexanoyl-[acp] + CO2 + Acyl-carrier protein (R04952, EC 2.3.1.179). Catalysed by 3-oxoacyl-[acyl-carrier-protein] synthase II: HCD_01465.
Step 6: 3-Oxohexanoyl-[acp] <=> (3R)-3-Hydroxyhexanoyl-[acyl-carrier protein]. (3R)-3-Hydroxyhexanoyl-[acyl-carrier protein] + NADP+ <=> 3-Oxohexanoyl-[acp] + NADPH + H+ (R04953, EC 1.1.1.100). Catalysed by 3-oxoacyl-[acyl-carrier protein] reductase: fabG.
Step 7: (3R)-3-Hydroxyhexanoyl-[acyl-carrier protein] <=> trans-Hex-2-enoyl-[acp]. (3R)-3-Hydroxyhexanoyl-[acyl-carrier protein] <=> trans-Hex-2-enoyl-[acp] + H2O (R04954, EC 4.2.1.59). Catalysed by 3-hydroxyacyl-[acyl-carrier-protein] dehydratase: fabZ.
Step 8: trans-Hex-2-enoyl-[acp] <=> Hexanoyl-[acp]. Hexanoyl-[acp] + NAD+ <=> trans-Hex-2-enoyl-[acp] + NADH + H+ (R04955, EC 1.3.1.9). Catalysed by enoyl-[acyl-carrier protein] reductase I: HCD_00290. Alternatively: Hexanoyl-[acp] + NADP+ <=> trans-Hex-2-enoyl-[acp] + NADPH + H+ (R04956, EC 1.3.1.10). Catalysed by enoyl-[acyl-carrier protein] reductase I: HCD_00290.
Step 9: Hexanoyl-[acp] + Malonyl-[acyl-carrier protein] => 3-Oxooctanoyl-[acp]. Hexanoyl-[acp] + Malonyl-[acyl-carrier protein] <=> 3-Oxooctanoyl-[acp] + CO2 + Acyl-carrier protein (R04957, EC 2.3.1.179). Catalysed by 3-oxoacyl-[acyl-carrier-protein] synthase II: HCD_01465.
Step 10: 3-Oxooctanoyl-[acp] <=> (3R)-3-Hydroxyoctanoyl-[acyl-carrier protein]. (3R)-3-Hydroxyoctanoyl-[acyl-carrier protein] + NADP+ <=> 3-Oxooctanoyl-[acp] + NADPH + H+ (R04536, EC 1.1.1.100). Catalysed by 3-oxoacyl-[acyl-carrier protein] reductase: fabG.
Step 11: (3R)-3-Hydroxyoctanoyl-[acyl-carrier protein] <=> trans-Oct-2-enoyl-[acp]. (3R)-3-Hydroxyoctanoyl-[acyl-carrier protein] <=> trans-Oct-2-enoyl-[acp] + H2O (R04537, EC 4.2.1.59). Catalysed by 3-hydroxyacyl-[acyl-carrier-protein] dehydratase: fabZ.
Step 12: trans-Oct-2-enoyl-[acp] <=> Octanoyl-[acp]. Octanoyl-[acp] + NAD+ <=> trans-Oct-2-enoyl-[acp] + NADH + H+ (R04958, EC 1.3.1.9). Catalysed by enoyl-[acyl-carrier protein] reductase I: HCD_00290. Alternatively: Octanoyl-[acp] + NADP+ <=> trans-Oct-2-enoyl-[acp] + NADPH + H+ (R04959, EC 1.3.1.10). Catalysed by enoyl-[acyl-carrier protein] reductase I: HCD_00290.
Step 13: Octanoyl-[acp] + Malonyl-[acyl-carrier protein] => 3-Oxodecanoyl-[acp]. Octanoyl-[acp] + Malonyl-[acyl-carrier protein] <=> 3-Oxodecanoyl-[acp] + CO2 + Acyl-carrier protein (R04960, EC 2.3.1.179). Catalysed by 3-oxoacyl-[acyl-carrier-protein] synthase II: HCD_01465.
Step 14: 3-Oxodecanoyl-[acp] <=> (3R)-3-Hydroxydecanoyl-[acyl-carrier protein]. (3R)-3-Hydroxydecanoyl-[acyl-carrier protein] + NADP+ <=> 3-Oxodecanoyl-[acp] + NADPH (R04534, EC 1.1.1.100). Catalysed by 3-oxoacyl-[acyl-carrier protein] reductase: fabG.
Step 15: (3R)-3-Hydroxydecanoyl-[acyl-carrier protein] <=> trans-Dec-2-enoyl-[acp]. (3R)-3-Hydroxydecanoyl-[acyl-carrier protein] <=> trans-Dec-2-enoyl-[acp] + H2O (R04535, EC 4.2.1.59). Catalysed by 3-hydroxyacyl-[acyl-carrier-protein] dehydratase: fabZ.
Step 16: trans-Dec-2-enoyl-[acp] <=> Decanoyl-[acp]. Decanoyl-[acp] + NAD+ <=> trans-Dec-2-enoyl-[acp] + NADH + H+ (R04961, EC 1.3.1.9). Catalysed by enoyl-[acyl-carrier protein] reductase I: HCD_00290. Alternatively: Decanoyl-[acp] + NADP+ <=> trans-Dec-2-enoyl-[acp] + NADPH + H+ (R04962, EC 1.3.1.10). Catalysed by enoyl-[acyl-carrier protein] reductase I: HCD_00290.
Step 17: Decanoyl-[acp] + Malonyl-[acyl-carrier protein] => 3-Oxododecanoyl-[acp]. Decanoyl-[acp] + Malonyl-[acyl-carrier protein] <=> 3-Oxododecanoyl-[acp] + CO2 + Acyl-carrier protein (R04963, EC 2.3.1.179). Catalysed by 3-oxoacyl-[acyl-carrier-protein] synthase II: HCD_01465.
Step 18: 3-Oxododecanoyl-[acp] <=> (3R)-3-Hydroxydodecanoyl-[acyl-carrier protein]. (3R)-3-Hydroxydodecanoyl-[acyl-carrier protein] + NADP+ <=> 3-Oxododecanoyl-[acp] + NADPH + H+ (R04964, EC 1.1.1.100). Catalysed by 3-oxoacyl-[acyl-carrier protein] reductase: fabG.
Step 19: (3R)-3-Hydroxydodecanoyl-[acyl-carrier protein] <=> trans-Dodec-2-enoyl-[acp]. (3R)-3-Hydroxydodecanoyl-[acyl-carrier protein] <=> trans-Dodec-2-enoyl-[acp] + H2O (R04965, EC 4.2.1.59). Catalysed by 3-hydroxyacyl-[acyl-carrier-protein] dehydratase: fabZ.
Step 20: trans-Dodec-2-enoyl-[acp] <=> Dodecanoyl-[acyl-carrier protein]. Dodecanoyl-[acyl-carrier protein] + NAD+ <=> trans-Dodec-2-enoyl-[acp] + NADH + H+ (R04724, EC 1.3.1.9). Catalysed by enoyl-[acyl-carrier protein] reductase I: HCD_00290. Alternatively: Dodecanoyl-[acyl-carrier protein] + NADP+ <=> trans-Dodec-2-enoyl-[acp] + NADPH + H+ (R04725, EC 1.3.1.10). Catalysed by enoyl-[acyl-carrier protein] reductase I: HCD_00290.
Step 21: Dodecanoyl-[acyl-carrier protein] + Malonyl-[acyl-carrier protein] => 3-Oxotetradecanoyl-[acp]. Dodecanoyl-[acyl-carrier protein] + Malonyl-[acyl-carrier protein] <=> 3-Oxotetradecanoyl-[acp] + CO2 + Acyl-carrier protein (R04726, EC 2.3.1.179). Catalysed by 3-oxoacyl-[acyl-carrier-protein] synthase II: HCD_01465.
Step 22: 3-Oxotetradecanoyl-[acp] <=> (3R)-3-Hydroxytetradecanoyl-[acyl-carrier protein]. (3R)-3-Hydroxytetradecanoyl-[acyl-carrier protein] + NADP+ <=> 3-Oxotetradecanoyl-[acp] + NADPH + H+ (R04566, EC 1.1.1.100). Catalysed by 3-oxoacyl-[acyl-carrier protein] reductase: fabG.
Step 23: (3R)-3-Hydroxytetradecanoyl-[acyl-carrier protein] <=> trans-Tetradec-2-enoyl-[acp]. (3R)-3-Hydroxytetradecanoyl-[acyl-carrier protein] <=> trans-Tetradec-2-enoyl-[acp] + H2O (R04568, EC 4.2.1.59). Catalysed by 3-hydroxyacyl-[acyl-carrier-protein] dehydratase: fabZ.
Step 24: trans-Tetradec-2-enoyl-[acp] <=> Tetradecanoyl-[acp]. Tetradecanoyl-[acp] + NAD+ <=> trans-Tetradec-2-enoyl-[acp] + NADH + H+ (R04966, EC 1.3.1.9). Catalysed by enoyl-[acyl-carrier protein] reductase I: HCD_00290. Alternatively: Tetradecanoyl-[acp] + NADP+ <=> trans-Tetradec-2-enoyl-[acp] + NADPH + H+ (R04967, EC 1.3.1.10). Catalysed by enoyl-[acyl-carrier protein] reductase I: HCD_00290.
Step 25: Tetradecanoyl-[acp] + Malonyl-[acyl-carrier protein] => 3-Oxohexadecanoyl-[acp]. Tetradecanoyl-[acp] + Malonyl-[acyl-carrier protein] <=> 3-Oxohexadecanoyl-[acp] + CO2 + Acyl-carrier protein (R04968, EC 2.3.1.179). Catalysed by 3-oxoacyl-[acyl-carrier-protein] synthase II: HCD_01465.
Step 26: 3-Oxohexadecanoyl-[acp] <=> (3R)-3-Hydroxypalmitoyl-[acyl-carrier protein]. (3R)-3-Hydroxypalmitoyl-[acyl-carrier protein] + NADP+ <=> 3-Oxohexadecanoyl-[acp] + NADPH + H+ (R04543, EC 1.1.1.100). Catalysed by 3-oxoacyl-[acyl-carrier protein] reductase: fabG.
Step 27: (3R)-3-Hydroxypalmitoyl-[acyl-carrier protein] <=> trans-Hexadec-2-enoyl-[acp]. (3R)-3-Hydroxypalmitoyl-[acyl-carrier protein] <=> trans-Hexadec-2-enoyl-[acp] + H2O (R04544, EC 4.2.1.59). Catalysed by 3-hydroxyacyl-[acyl-carrier-protein] dehydratase: fabZ.
Step 28: trans-Hexadec-2-enoyl-[acp] <=> Hexadecanoyl-[acp]. Hexadecanoyl-[acp] + NAD+ <=> trans-Hexadec-2-enoyl-[acp] + NADH + H+ (R04969, EC 1.3.1.9). Catalysed by enoyl-[acyl-carrier protein] reductase I: HCD_00290. Alternatively: Hexadecanoyl-[acp] + NADP+ <=> trans-Hexadec-2-enoyl-[acp] + NADPH + H+ (R04970, EC 1.3.1.10). Catalysed by enoyl-[acyl-carrier protein] reductase I: HCD_00290.

[Fatty acid biosynthesis, initiation (module M00082, complete in this genome)]
Step 1: Acetyl-CoA <=> Malonyl-CoA. ATP + Acetyl-CoA + HCO3- <=> ADP + Orthophosphate + Malonyl-CoA (R00742, EC 6.4.1.2). Catalysed by acetyl-CoA carboxylase, biotin carboxylase subunit: HCD_07495; acetyl-CoA carboxylase carboxyl transferase subunit alpha: HCD_01470; acetyl-CoA carboxylase carboxyl transferase subunit beta: HCD_02030; acetyl-CoA carboxylase biotin carboxyl carrier protein: HCD_07500.
Step 2: Malonyl-CoA => Malonyl-[acyl-carrier protein]. Malonyl-CoA + Acyl-carrier protein <=> CoA + Malonyl-[acyl-carrier protein] (R01626, EC 2.3.1.39). Catalysed by [acyl-carrier-protein] S-malonyltransferase: HCD_03505.
Step 3: From the substrate of step 1: Acetyl-CoA => Acetyl-[acyl-carrier protein]. Reaction R01624. No gene is listed for this step.
Step 4: Acetyl-[acyl-carrier protein] + Malonyl-[acyl-carrier protein] => Acetoacetyl-[acp]. Reaction R04355 (HCD_01465), as in step 1 of module M00083.
- Alternative to steps 3-4: Acetyl-CoA + Malonyl-[acyl-carrier protein] => Acetoacetyl-[acp]. Acetyl-CoA + Malonyl-[acyl-carrier protein] <=> Acetoacetyl-[acp] + CoA + CO2 (R10707, EC 2.3.1.180). Catalysed by 3-oxoacyl-[acyl-carrier-protein] synthase III: HCD_00255.

[Further reactions]
- Acyl-[acyl-carrier protein] + Malonyl-[acyl-carrier protein] => 3-Oxoacyl-[acyl-carrier protein]. Acyl-[acyl-carrier protein] + Malonyl-[acyl-carrier protein] <=> 3-Oxoacyl-[acyl-carrier protein] + CO2 + Acyl-carrier protein (R02768, EC 2.3.1.179). Catalysed by 3-oxoacyl-[acyl-carrier-protein] synthase II: HCD_01465.
- 3-Oxoacyl-[acyl-carrier protein] <=> (3R)-3-Hydroxyacyl-[acyl-carrier protein]. (3R)-3-Hydroxyacyl-[acyl-carrier protein] + NADP+ <=> 3-Oxoacyl-[acyl-carrier protein] + NADPH + H+ (R02767, EC 1.1.1.100). Catalysed by 3-oxoacyl-[acyl-carrier protein] reductase: fabG.
- (3R)-3-Hydroxyacyl-[acyl-carrier protein] <=> trans-2,3-Dehydroacyl-[acyl-carrier protein]. (3R)-3-Hydroxyacyl-[acyl-carrier protein] <=> trans-2,3-Dehydroacyl-[acyl-carrier protein] + H2O (R10208, EC 4.2.1.59). Catalysed by 3-hydroxyacyl-[acyl-carrier-protein] dehydratase: fabZ.
- trans-2,3-Dehydroacyl-[acyl-carrier protein] <=> Acyl-[acyl-carrier protein]. Acyl-[acyl-carrier protein] + NAD+ <=> trans-2,3-Dehydroacyl-[acyl-carrier protein] + NADH + H+ (R01403, EC 1.3.1.9). Catalysed by enoyl-[acyl-carrier protein] reductase I: HCD_00290.
- trans-2,3-Dehydroacyl-[acyl-carrier protein] <=> Acyl-[acyl-carrier protein]. Acyl-[acyl-carrier protein] + NADP+ <=> trans-2,3-Dehydroacyl-[acyl-carrier protein] + NADPH + H+ (R01404, EC 1.3.1.10). Catalysed by enoyl-[acyl-carrier protein] reductase I: HCD_00290.
- Hexadecanoyl-[acp] + Malonyl-[acyl-carrier protein] => 3-Oxostearoyl-[acp]. Hexadecanoyl-[acp] + Malonyl-[acyl-carrier protein] <=> 3-Oxostearoyl-[acp] + Acyl-carrier protein + CO2 (R07762, EC 2.3.1.179). Catalysed by 3-oxoacyl-[acyl-carrier-protein] synthase II: HCD_01465.
- 3-Oxostearoyl-[acp] <=> (3R)-3-Hydroxyoctadecanoyl-[acyl-carrier protein]. 3-Oxostearoyl-[acp] + NADPH + H+ <=> (3R)-3-Hydroxyoctadecanoyl-[acyl-carrier protein] + NADP+ (R07763, EC 1.1.1.100). Catalysed by 3-oxoacyl-[acyl-carrier protein] reductase: fabG.
- (3R)-3-Hydroxyoctadecanoyl-[acyl-carrier protein] <=> (2E)-Octadecenoyl-[acp]. (3R)-3-Hydroxyoctadecanoyl-[acyl-carrier protein] <=> (2E)-Octadecenoyl-[acp] + H2O (R07764, EC 2.3.1.-, 4.2.1.-). Catalysed by 3-hydroxyacyl-[acyl-carrier-protein] dehydratase: fabZ.
- (2E)-Octadecenoyl-[acp] <=> Octadecanoyl-[acyl-carrier protein]. (2E)-Octadecenoyl-[acp] + NADH + H+ <=> Octadecanoyl-[acyl-carrier protein] + NAD+ (R07765, EC 1.3.1.9). Catalysed by enoyl-[acyl-carrier protein] reductase I: HCD_00290.

[Other genes on the map]
- acpP (HCD_01460): acyl carrier protein [K02078]

[Modules complete in this genome]
- Fatty acid biosynthesis, initiation (M00082)
- Fatty acid biosynthesis, elongation (M00083)
